A KEGG organism pathway
Organism: Dehalococcoides mccartyi BTF08 (Prokaryotes > Bacteria > Chloroflexota > Dehalococcoides)
Derived from the reference map by orthology, which does not show that the pathway is active here.

[Reaction sequence 1]
Step 1: IMP => Xanthosine 5'-phosphate. IMP + NAD+ + H2O <=> Xanthosine 5'-phosphate + NADH + H+ (R01130, EC 1.1.1.205). Catalysed by IMP dehydrogenase: btf_352.
Step 2: Xanthosine 5'-phosphate => GMP. ATP + Xanthosine 5'-phosphate + Ammonia <=> AMP + Diphosphate + GMP (R01230, EC 6.3.5.2). Catalysed by GMP synthase (glutamine-hydrolysing): guaA (btf_757). Alternatively: ATP + Xanthosine 5'-phosphate + L-Glutamine + H2O <=> AMP + Diphosphate + GMP + L-Glutamate (R01231, EC 6.3.5.2). Catalysed by GMP synthase (glutamine-hydrolysing): guaA.
Step 3: GMP <=> GDP. ATP + GMP <=> ADP + GDP (R00332, EC 2.7.4.8). Catalysed by guanylate kinase: gmk (btf_33).
Step 4: GDP <=> GTP. ATP + GDP <=> ADP + GTP (R00330, EC 2.7.4.6). Catalysed by nucleoside-diphosphate kinase: ndk (btf_360).

[Reaction sequence 2]
Step 1: UMP <=> UDP. ATP + UMP <=> ADP + UDP (R00158, EC 2.7.4.22). Catalysed by uridylate kinase: pyrH (btf_343).
Step 2: UDP <=> UTP. ATP + UDP <=> ADP + UTP (R00156, EC 2.7.4.6). Catalysed by nucleoside-diphosphate kinase: ndk.
Step 3: UTP => CTP. ATP + UTP + Ammonia <=> ADP + Orthophosphate + CTP (R00571, EC 6.3.4.2). Catalysed by CTP synthase: pyrG (btf_1287). Alternatively: ATP + UTP + L-Glutamine + H2O <=> ADP + Orthophosphate + CTP + L-Glutamate (R00573, EC 6.3.4.2). Catalysed by CTP synthase: pyrG.
Step 4: CTP <=> CDP. ATP + CDP <=> ADP + CTP (R00570, EC 2.7.4.6). Catalysed by nucleoside-diphosphate kinase: ndk.

[Reaction sequence 3]
Step 1: IMP => N6-(1,2-Dicarboxyethyl)-AMP. GTP + IMP + L-Aspartate <=> GDP + Orthophosphate + N6-(1,2-Dicarboxyethyl)-AMP (R01135, EC 6.3.4.4). Catalysed by adenylosuccinate synthase: purA (btf_925).
Step 2: N6-(1,2-Dicarboxyethyl)-AMP => AMP. N6-(1,2-Dicarboxyethyl)-AMP <=> Fumarate + AMP (R01083, EC 4.3.2.2). Catalysed by adenylosuccinate lyase: purB (btf_761).
Step 3: AMP <=> ADP. ATP + AMP <=> 2 ADP (R00127, EC 2.7.4.3). Catalysed by adenylate kinase: adk (btf_459).
Step 4: ADP <=> ATP. ATP + NDP <=> ADP + Nucleoside triphosphate (R00331, EC 2.7.4.6). Catalysed by nucleoside-diphosphate kinase: ndk.

[Reaction sequence 4]
Step 1: ADP => dADP. dADP + Thioredoxin disulfide + H2O <=> Thioredoxin + ADP (R02017, EC 1.17.4.1). Catalysed by ribonucleoside-diphosphate reductase alpha chain: nrd1 (btf_320), nrd2 (btf_583).
Step 2: dADP <=> dATP. ATP + dADP <=> ADP + dATP (R01137, EC 2.7.4.6). Catalysed by nucleoside-diphosphate kinase: ndk.
Step 3: New starting compound: GDP => dGDP. dGDP + Thioredoxin disulfide + H2O <=> GDP + Thioredoxin (R02019, EC 1.17.4.1). Catalysed by ribonucleoside-diphosphate reductase alpha chain: nrd1, nrd2.
Step 4: dGDP <=> dGTP. ATP + dGDP <=> ADP + dGTP (R01857, EC 2.7.4.6). Catalysed by nucleoside-diphosphate kinase: ndk.
Step 5: New starting compound: CDP => dCDP. dCDP + Thioredoxin disulfide + H2O <=> Thioredoxin + CDP (R02024, EC 1.17.4.1). Catalysed by ribonucleoside-diphosphate reductase alpha chain: nrd1, nrd2.
Step 6: dCDP <=> dCTP. ATP + dCDP <=> ADP + dCTP (R02326, EC 2.7.4.6). Catalysed by nucleoside-diphosphate kinase: ndk.
Step 7: New starting compound: UDP <=> dUDP. dUDP + Thioredoxin disulfide + H2O <=> Thioredoxin + UDP (R02018, EC 1.17.4.1). Catalysed by ribonucleoside-diphosphate reductase alpha chain: nrd1, nrd2.
Step 8: dUDP <=> dUTP. ATP + dUDP <=> ADP + dUTP (R02331, EC 2.7.4.6). Catalysed by nucleoside-diphosphate kinase: ndk.

[Reaction sequence 5]
Step 1: UDP <=> dUDP. Reaction R02018 (nrd1, nrd2), as in step 7 of reaction sequence 4.
Step 2: dUDP <=> dUTP. Reaction R02331 (ndk), as in step 8 of reaction sequence 4.
Step 3: dUTP => dUMP. dUTP + H2O <=> dUMP + Diphosphate (R02100, EC 3.6.1.23). Catalysed by dUTP diphosphatase: dut (btf_381).
Step 4: dUMP => dTMP. dUMP + 5,10-Methylenetetrahydrofolate <=> Dihydrofolate + dTMP (R02101, EC 2.1.1.45). Catalysed by thymidylate synthase: thyA (btf_740). Alternatively: 5,10-Methylenetetrahydrofolate + dUMP + NADPH + H+ <=> Tetrahydrofolate + dTMP + NADP+ (R06613, EC 2.1.1.148). Catalysed by thymidylate synthase (FAD): thyX (btf_1357).
Step 5: dTMP => dTDP. ATP + dTMP <=> ADP + dTDP (R02094, EC 2.7.4.9). Catalysed by dTMP kinase: tmk (btf_701).
Step 6: dTDP <=> dTTP. ATP + dTDP <=> ADP + dTTP (R02093, EC 2.7.4.6). Catalysed by nucleoside-diphosphate kinase: ndk.

[Further reactions]
IMP => Inosine. IMP + H2O <=> Inosine + Orthophosphate (R01126, EC 3.1.3.5). Catalysed by 5'/3'-nucleotidase: surE (btf_720).
AMP => Adenosine. AMP + H2O <=> Adenosine + Orthophosphate (R00183, EC 3.1.3.5). Catalysed by 5'/3'-nucleotidase: surE.
GMP => Guanosine. GMP + H2O <=> Guanosine + Orthophosphate (R01227, EC 3.1.3.5). Catalysed by 5'/3'-nucleotidase: surE.
Adenine => Hypoxanthine. Adenine + H2O <=> Hypoxanthine + Ammonia (R01244, EC 3.5.4.2). Catalysed by adenine deaminase: adeC (btf_714).
Hypoxanthine => IMP. IMP + Diphosphate <=> Hypoxanthine + 5-Phospho-alpha-D-ribose 1-diphosphate (R01132, EC 2.4.2.8). Catalysed by hypoxanthine phosphoribosyltransferase: btf_671, hpt (btf_715).
dGTP => Deoxyguanosine. dGTP + H2O <=> Deoxyguanosine + Triphosphate (R01856, EC 3.1.5.1). Catalysed by dGTPase: btf_1147, btf_515.
dGMP => Deoxyguanosine. dGMP + H2O <=> Deoxyguanosine + Orthophosphate (R01968, EC 3.1.3.5). Catalysed by 5'/3'-nucleotidase: surE.
Guanine => GMP. GMP + Diphosphate <=> Guanine + 5-Phospho-alpha-D-ribose 1-diphosphate (R01229, EC 2.4.2.8). Catalysed by hypoxanthine phosphoribosyltransferase: btf_671, hpt.
dGMP <=> dGDP. ATP + dGMP <=> ADP + dGDP (R02090, EC 2.7.4.8). Catalysed by guanylate kinase: gmk.
Uracil => UMP. UMP + Diphosphate <=> Uracil + 5-Phospho-alpha-D-ribose 1-diphosphate (R00966, EC 2.4.2.9). Catalysed by pyrimidine operon attenuation protein / uracil phosphoribosyltransferase: btf_1078.
UMP => Uridine. UMP + H2O <=> Uridine + Orthophosphate (R00963, EC 3.1.3.5). Catalysed by 5'/3'-nucleotidase: surE.
CMP => Cytidine. CMP + H2O <=> Cytidine + Orthophosphate (R00511, EC 3.1.3.5). Catalysed by 5'/3'-nucleotidase: surE.
dCMP => dUMP. dCMP + H2O <=> dUMP + Ammonia (R01663, EC 3.5.4.12). Catalysed by dCMP deaminase: btf_379.
dUMP => dUDP. ATP + dUMP <=> ADP + dUDP (R02098, EC 2.7.4.9). Catalysed by dTMP kinase: tmk.
dUMP => Deoxyuridine. dUMP + H2O <=> Deoxyuridine + Orthophosphate (R02102, EC 3.1.3.5). Catalysed by 5'/3'-nucleotidase: surE.
dCMP => Deoxycytidine. dCMP + H2O <=> Deoxycytidine + Orthophosphate (R01664, EC 3.1.3.5). Catalysed by 5'/3'-nucleotidase: surE.
dTMP => Thymidine. dTMP + H2O <=> Thymidine + Orthophosphate (R01569, EC 3.1.3.5). Catalysed by 5'/3'-nucleotidase: surE.
dTTP => dTMP. dTTP + H2O <=> dTMP + Diphosphate (R11323, EC 3.6.1.9, 3.6.1.-). Catalysed by nucleoside triphosphate diphosphatase: btf_1577; nucleoside triphosphate pyrophosphatase: btf_1021.
Xanthine => Xanthosine 5'-phosphate. Xanthosine 5'-phosphate + Diphosphate <=> Xanthine + 5-Phospho-alpha-D-ribose 1-diphosphate (R02142, EC 2.4.2.8). Catalysed by hypoxanthine phosphoribosyltransferase: btf_671, hpt.
Xanthosine 5'-phosphate => Xanthosine. Xanthosine 5'-phosphate + H2O <=> Xanthosine + Orthophosphate (R02719, EC 3.1.3.5). Catalysed by 5'/3'-nucleotidase: surE.
ATP => AMP. ATP + H2O <=> AMP + Diphosphate (R00087, EC 3.6.1.9). Catalysed by nucleoside triphosphate diphosphatase: btf_1577.
GTP => GMP. GTP + H2O <=> GMP + Diphosphate (R00426, EC 3.6.1.9). Catalysed by nucleoside triphosphate diphosphatase: btf_1577.
UTP => UMP. UTP + H2O <=> UMP + Diphosphate (R00662, EC 3.6.1.9, 3.6.1.-). Catalysed by nucleoside triphosphate diphosphatase: btf_1577; nucleoside triphosphate pyrophosphatase: btf_1021.
CTP => CMP. CTP + H2O <=> CMP + Diphosphate (R00515, EC 3.6.1.9, 3.6.1.-). Catalysed by nucleoside triphosphate diphosphatase: btf_1577; nucleoside triphosphate pyrophosphatase: btf_1021.
XTP => Xanthosine 5'-phosphate. XTP + H2O <=> Xanthosine 5'-phosphate + Diphosphate (R02720, EC 3.6.1.66). Catalysed by XTP/dITP diphosphohydrolase: btf_1105.
dIDP <=> dITP. ATP + dIDP <=> ADP + dITP (R03530, EC 2.7.4.6). Catalysed by nucleoside-diphosphate kinase: ndk.
dITP => 2'-Deoxyinosine 5'-phosphate. dITP + H2O <=> 2'-Deoxyinosine 5'-phosphate + Diphosphate (R03531, EC 3.6.1.66). Catalysed by XTP/dITP diphosphohydrolase: btf_1105.
2'-Deoxyinosine 5'-phosphate => Deoxyinosine. 2'-Deoxyinosine 5'-phosphate + H2O <=> Deoxyinosine + Orthophosphate (R12958, EC 3.1.3.5). Catalysed by 5'/3'-nucleotidase: surE.
IDP <=> ITP. ATP + IDP <=> ADP + ITP (R00722, EC 2.7.4.6). Catalysed by nucleoside-diphosphate kinase: ndk.
dAMP <=> dADP. ATP + dAMP <=> ADP + dADP (R01547, EC 2.7.4.3). Catalysed by adenylate kinase: adk.
dAMP => Deoxyadenosine. dAMP + H2O <=> Deoxyadenosine + Orthophosphate (R02088, EC 3.1.3.5). Catalysed by 5'/3'-nucleotidase: surE.

Name of this pathway: Nucleotide metabolism - Dehalococcoides mccartyi BTF08
KEGG pathway dmc01232
Class: Pathway map

[Modules complete in this genome]
Adenine ribonucleotide biosynthesis, IMP => ADP,ATP (M00049)
Guanine ribonucleotide biosynthesis, IMP => GDP,GTP (M00050)
Pyrimidine ribonucleotide biosynthesis, UMP => UDP/UTP,CDP/CTP (M00052)
